Lactobacillus paracasei strain Lpc-37 (Tjmoutinho/Lactobacillus): Sphingolipid metabolism
Organism: Lacticaseibacillus paracasei
4 reactions and 3 genes.
The model file names no subsystems; reactions are grouped by the subsystem or pathway that their identifiers have in BiGG, VMH, KEGG or MetaCyc, so a group may be only a fragment of its pathway.

1. beta-D-Galactosyl-1,4-beta-D-glucosylceramide galactohydrolase (rxn11567_c), EC 3.2.1.23
   H2O + LacCer <=> Galactose + Glucocerebroside  (cytosol)
   Genes: 1597_._137_._peg_._2136

2. beta-D-Galactosyl-1,4-beta-D-glucosylceramide galactohydrolase (rxn02409_c), EC 3.2.1.23
   H2O + LacCer <=> beta D-Galactose + Glucocerebroside  (cytosol)
   Genes: 1597_._137_._peg_._2136

3. Sphingomyelin cholinephosphohydrolase (rxn01844_c), EC 3.1.4.12
   H2O + Sphingomyelin <=> H+ + Ceramide + Phosphocholine  (cytosol)
   Genes: 1597_._137_._peg_._242

4. Acylneuraminyl hydrolase (rxn02821_c), EC 3.2.1.18
   Neu5Ac + Cerebroside <=> H2O + GM4  (cytosol)
   Genes: 1597_._137_._peg_._2648

Genes: 1597_._137_._peg_._2136, 1597_._137_._peg_._242, 1597_._137_._peg_._2648